One subsystem of KBase model GCF_000789395.1, a genome-scale metabolic model of Clostridium baratii str. Sullivan: 11 reactions and 13 genes.
The model file names no subsystems; reactions are grouped by the subsystem or pathway that their identifiers have in BiGG, VMH, KEGG or MetaCyc, so a group may be only a fragment of its pathway.

reaction | equation | compartment | EC | gene rule | PMID
5-Amino-2-oxopentanoate:2-oxoglutarate aminotransferase | 2-Oxoglutarate + L-histidinol-phosphate ⇌ L-Glutamate + imidazole acetol-phosphate | cytosol | 2.6.1.9 | U729_RS09125 and U729_RS03760 | -
1-(5-phospho-D-ribosyl)-ATP:diphosphate phospho-alpha-D-ribosyl-transferase | ATP + PRPP → PPi + H+ + Phosphoribosyl-ATP | cytosol | 2.4.2.17 | U729_RS09115 or U729_RS09110 | -
Phosphoribosyl-ATP pyrophosphohydrolase | H2O + Phosphoribosyl-ATP → PPi + 2 H+ + Phosphoribosyl-AMP | cytosol | 3.6.1.31 | U729_RS09155 and U729_RS09150 | -
1-(5-phospho-D-ribosyl)-AMP 1,6-hydrolase | H2O + Phosphoribosyl-AMP ⇌ phosphoribosylformiminoaicar-phosphate | cytosol | 3.5.4.19 | U729_RS09155 and U729_RS09150 | -
N-(5'-Phospho-D-ribosylformimino)-5-amino-1- (5''-phospho-D-ribosyl)-4-imidazolecarboxamide ketol-isomerase | H+ + phosphoribosylformiminoaicar-phosphate ⇌ phosphoribulosylformimino-AICAR-phosphate | cytosol | 5.3.1.16 | U729_RS09140 | -
Imidazole-glycerol-3-phosphate synthase | L-Glutamine + phosphoribulosylformimino-AICAR-phosphate → L-Glutamate + 2 H+ + D-erythro-imidazol-glycerol-phosphate + AICAR | cytosol | 2.4.2.-, 4.1.3.-, 4.3.2.10 | U729_RS09135 and U729_RS09145 | -
D-erythro-1-(Imidazol-4-yl)glycerol 3-phosphate hydro-lyase | D-erythro-imidazol-glycerol-phosphate → H2O + imidazole acetol-phosphate | cytosol | 4.2.1.19 | U729_RS09130 | -
L-Histidinol-phosphate phosphohydrolase | H2O + L-histidinol-phosphate → Phosphate + L-Histidinol | cytosol | 3.1.3.15 | U729_RS09265 | -
L-Histidinol:NAD+ oxidoreductase | NAD + L-Histidinol ⇌ NADH + H+ + L-Histidinal | cytosol | 1.1.1.23 | U729_RS09120 | -
L-Histidinal:NAD+ oxidoreductase | H2O + NAD + L-Histidinal → NADH + 2 H+ + L-Histidine | cytosol | 1.1.1.23 | U729_RS09120 | -
Imidazole acetaldehyde:NAD+ oxidoreductase | H2O + NAD + Imidazole acetaldehyde → NADH + 2 H+ + 4-Imidazoleacetate | cytosol | 1.2.1.3 | U729_RS07140 | -

Subsystem: Histidine metabolism